AGORA2 Helicobacter pylori Hp H 11: NAD metabolism
Organism: Helicobacter pylori Hp H 11
15 reactions and 12 genes.
Reactions are grouped by the subsystem they have in other AGORA2 strains.

1. L-aspartate oxidase, EC 1.4.3.16
   L-aspartate + Fumarate -> H+ + Iminoaspartate + Succinate  (cytoplasm)

2. quinolinate synthase, EC 4.1.99.-
   Dihydroxyacetone phosphate + Iminoaspartate -> 2 H2O + phosphate + quinolinate(2-)  (cytoplasm)
   Genes: 992064.3.1610.peg

3. Nicotinate-Nucleotide Diphosphorylase (Carboxylating), EC 2.4.2.19
   2 H+ + 5-Phospho-alpha-D-ribose 1-diphosphate + quinolinate(2-) -> CO2 + Nicotinate D-ribonucleotide + Diphosphate  (cytoplasm)
   Genes: 992064.3.1609.peg

4. Nicotinate-Nucleotide Adenylyltransferase, EC 2.7.7.1, 2.7.7.18
   ATP + H+ + Nicotinate D-ribonucleotide -> Deamino-NAD+ + Diphosphate  (cytoplasm)
   Genes: 992064.3.1582.peg

5. NAD synthase (nh3), EC 6.3.1.5, 6.3.5.1
   ATP + Deamino-NAD+ + Ammonium -> AMP + H+ + NAD+ + Diphosphate  (cytoplasm)
   Genes: 992064.3.1329.peg

6. Deamino-NAD+ Nucleotidohydrolase, EC 3.6.1.9
   Deamino-NAD+ + H2O <-> AMP + 2 H+ + Nicotinate D-ribonucleotide  (cytoplasm)
   Genes: WP_000708964.1

7. Nicotinate-nucleotide dimethylbenzimidazole phosphoribosyltransferase, EC 2.4.2.21
   5,6-Dimethylbenzimidazole + Nicotinate D-ribonucleotide -> N1-(5-Phospho-alpha-D-ribosyl)-5,6-dimethylbenzimidazole + H+ + Nicotinate  (cytoplasm)

8. NAPRTase, EC 2.4.2.11
   H+ + Nicotinate + 5-Phospho-alpha-D-ribose 1-diphosphate -> Nicotinate D-ribonucleotide + Diphosphate  (cytoplasm)
   Genes: WP_000559435.1

9. nucleotide phosphatase, EC 2.4.2.1
   H+ + Nicotinate + alpha-D-Ribose 1-phosphate <-> Nicotinate D-ribonucleoside + phosphate  (cytoplasm)
   Genes: AYS41_RS06775 or WP_000187700.1 or WP_000725424.1

10. NAD diphosphatase, EC 3.6.1.22, 3.6.1.9
   H2O + NAD+ -> AMP + 2 H+ + NMN  (cytoplasm)
   Genes: WP_000708964.1

11. nicotinamide-nucleotide adenylyltransferase, EC 2.7.7.1, 2.7.7.18
   ATP + H+ + NMN -> NAD+ + Diphosphate  (cytoplasm)
   Genes: AYS41_RS07620

12. NMN phosphatase, EC 3.1.3.2
   ADP + H+ + NMN -> ATP + N-Ribosylnicotinamide  (cytoplasm)
   Genes: AYS41_RS06210

13. Purine-Nucleoside Phosphorylase, EC 2.4.2.-, 2.4.2.1
   phosphate + N-Ribosylnicotinamide <-> H+ + Nicotinamide + alpha-D-Ribose 1-phosphate  (cytoplasm)
   Genes: AYS41_RS06775 or WP_000187700.1 or WP_000725424.1

14. NAD Kinase, EC 2.7.1.23
   ATP + NAD+ -> ADP + H+ + NADP+  (cytoplasm)
   Genes: AYS41_RS00705

15. NAD kinase (dTTP), EC 2.7.1.23
   dTTP + NAD+ -> dTDP + H+ + NADP+  (cytoplasm)
   Genes: AYS41_RS00705